One subsystem of AGORA2 Lactobacillus iners DSM 13335, a genome-scale metabolic model of Lactobacillus iners DSM 13335, version 2.01: 6 reactions and 1 gene.
Reactions are grouped by the subsystem they have in other AGORA2 strains.

- Adenosyl cobyrinate diamide + 4 ATP + 4 L-glutamine + 4 H2O -> adenosyl-cobyric acid + 4 ADP + 4 L-glutamate + 4 H+ + 4 phosphate in the cytoplasm. adenosylcobyric acid synthase (glutamine-hydrolysing) (EC 6.3.5.10), encoded by 525328.4.865.peg.
- ATP + Cobinamide + H+ <-> Adenosyl cobinamide + triphosphate(5-) in the cytoplasm. Cobinamide adenyltransferase (EC 2.5.1.17), no gene assigned.
- Adenosyl cobinamide + ATP -> Adenosyl cobinamide phosphate + ADP + H+ in the cytoplasm. Adenosyl cobinamide kinase (EC 2.7.1.156), no gene assigned.
- Adenosyl cobinamide phosphate + GTP + H+ -> Adenosine-GDP-cobinamide + Diphosphate in the cytoplasm. Adenosyl cobinamide phosphate guanyltransferase (EC 2.7.1.156), no gene assigned.
- Adenosine-GDP-cobinamide + N1-(alpha-D-ribosyl)-5,6-dimethylbenzimidazole -> Adenosylcobalamin + GMP + H+ in the cytoplasm. Adenosylcobalamin 5-phosphate synthase (EC 3.1.3.73), no gene assigned.
- N1-(5-Phospho-alpha-D-ribosyl)-5,6-dimethylbenzimidazole + H2O -> phosphate + N1-(alpha-D-ribosyl)-5,6-dimethylbenzimidazole in the cytoplasm. alpha-ribazole 5-phosphate phosphatase (EC 3.1.3.-), no gene assigned.

Subsystem: Vitamin B12 metabolism